1341656.4 (emmamglass/PATHGENN): Fatty Acid Degradation
Organism: Francisella tularensis subsp. tularensis str. SCHU S4 substr. NR-28534
9 reactions and 6 genes.
The model file names no subsystems; reactions are grouped by the subsystem or pathway that their identifiers have in BiGG, VMH, KEGG or MetaCyc, so a group may be only a fragment of its pathway.
Gene identifiers with a prefix, such as ftu:FTT_1529, appear to be sequence matches in KEGG and can belong to other species.

reaction | equation | compartment | EC | gene rule | PMID
rxn31412_c: Butanoyl-CoA:oxygen 2-oxidoreductase | Butyryl-CoA + FAD <-> Crotonyl-CoA + FADH2 | cytosol | 1.3.3.6, 1.3.8.1, 1.3.99.- | ftu:FTT_1529 | -
rxn34630_c: Probable Enoyl-Coa Hydratase/Isomerase | H2O + Crotonyl-CoA <-> (S)-3-Hydroxybutyryl-CoA | cytosol | 4.2.1.-, 4.2.1.17, 4.2.1.55 | dex:HWD60_13890 | -
rxn27455_c: Long-Chain-3-Hydroxyacyl-Coa Dehydrogenase | NAD + (S)-3-Hydroxybutyryl-CoA <-> Acetoacetyl-CoA + NADH + H+ | cytosol | 1.1.1.211, 1.1.1.35 | ftu:FTT_1530 | -
rxn01802_c: Glutaryl-CoA:(acceptor) 2,3-oxidoreductase (decarboxylating) | FAD + H+ + Glutaryl-CoA <-> CO2 + Crotonyl-CoA + FADH2 | cytosol | 1.3.99.7 | - | -
rxn31441_c: Lauroyl-CoA:(acceptor) 2,3-oxidoreductase | (2E)-Dodecenoyl-CoA + FADH2 -> Lauroyl-CoA + FAD | cytosol | 1.3.3.6, 1.3.99.-, 1.3.99.13 | ftu:FTT_1529 | -
rxn31439_c: Octanoyl-CoA:oxygen 2-oxidoreductase | (2E)-Octenoyl-CoA + FADH2 -> Octanoyl-CoA + FAD | cytosol | 1.3.3.6, 1.3.99.-, 1.3.99.13 | ftu:FTT_1529 | -
rxn31451_c: Decanoyl-CoA:(acceptor) 2,3-oxidoreductase | (2E)-Decenoyl-CoA + FADH2 -> Decanoyl-CoA + FAD | cytosol | 1.3.3.6, 1.3.99.-, 1.3.99.13 | ftu:FTT_1529 | -
rxn05871_c: primary_alcohol:NAD+ oxidoreductase | 1-Alcohol + NAD <-> RCHO + NADH + H+ | cytosol | 1.1.1.1, 1.1.1.71 | ftm:FTM_0472 or ftq:RO31_1018 | -
rxn15053_c: Aldehyde:NAD+ oxidoreductase | H2O + NAD + RCHO <-> Fatty acid + NADH + 2 H+ | cytosol | 1.2.1.3, 1.2.1.5 | ftu:FTT_0552 | -